Biosynthesis of various other secondary metabolites - Yersinia pseudotuberculosis ATCC 6904
KEGG pathway ypq00997
Organism: Yersinia pseudotuberculosis ATCC 6904 (Prokaryotes > Bacteria > Enterobacteria > Yersinia)
The steps and any description are KEGG's general ones. This genome's genes are matched to them by orthology.
Class: Metabolism > Biosynthesis of other secondary metabolites

## Reactions
  L-Lysine => N6-Hydroxy-L-lysine. L-Lysine + Oxygen + NADPH + H+ <=> N6-Hydroxy-L-lysine + NADP+ + H2O (R00448, EC 1.14.13.59). Catalysed by lysine N6-hydroxylase: iucD (DJ40_3171).
  N6-Hydroxy-L-lysine => N6-Acetyl-N6-hydroxy-L-lysine. Acetyl-CoA + N6-Hydroxy-L-lysine <=> CoA + N6-Acetyl-N6-hydroxy-L-lysine (R03168, EC 2.3.1.102). Catalysed by acetyl CoA:N6-hydroxylysine acetyl transferase: DJ40_3173.
  N6-Acetyl-N6-hydroxy-L-lysine => N2-Citryl-N6-acetyl-N6-hydroxy-L-lysine. Citrate + N6-Acetyl-N6-hydroxy-L-lysine + ATP <=> N2-Citryl-N6-acetyl-N6-hydroxy-L-lysine + AMP + Diphosphate (R10090, EC 6.3.2.38). Catalysed by N2-citryl-N6-acetyl-N6-hydroxylysine synthase: DJ40_3174.
  N2-Citryl-N6-acetyl-N6-hydroxy-L-lysine => Aerobactin. N2-Citryl-N6-acetyl-N6-hydroxy-L-lysine + N6-Acetyl-N6-hydroxy-L-lysine + ATP <=> Aerobactin + AMP + Diphosphate (R10091, EC 6.3.2.39). Catalysed by aerobactin synthase: DJ40_3172.
